One subsystem of ecoli_k12_genome (kshitijtandon/fisabio-gapseq-workshop), a genome-scale metabolic model of an organism or community that the file does not name: 3 reactions and 3 genes.

1. ATP:sulfate adenylyltransferase, EC 2.7.7.4
   ATP + Sulfate ⇌ PPi + APS  (cytosol)
   Genes: NP_417231.1 and NP_417232.1

2. ATP:selenate adenylyltransferase, EC 2.7.7.4
   ATP + Selenate → PPi + H+ + Adenylylselenate  (cytosol)
   Genes: NP_417231.1 and NP_417232.1

3. sulphite reductase, EC 1.8.7.1
   6 H+ + Sulfite + 6 Reducedferredoxin → 3 H2O + H2S + 6 Oxidizedferredoxin  (cytosol)
   Genes: NP_417243.1

Genes: NP_417231.1, NP_417232.1, NP_417243.1

Subsystem: assimilatory sulfate reduction II